One subsystem of Path2Models BMID000000141098, a genome-scale metabolic model of Staphylococcus aureus (strain NCTC 8325): 5 reactions and 5 genes.
The model assigns no subsystems; reactions are grouped by the KEGG pathway of their KEGG reaction, so a group may be only a fragment of its pathway. Arrows are two-way because the pipeline did not curate directions.

1. 3,4-dihydroxyphenylethyleneglycol:NAD+ oxidoreductase, EC 1.1.1.1
   3,4-dihydroxyphenylethyleneglycol + NAD(+) ⇌ H(+) + NADH(2-) + 3,4-dihydroxymandelaldehyde  (intracellular)
   Genes: SAOUHSC_00113 or SAOUHSC_00608

2. R04777, EC 2.3.1.-
   H(+) + CoA + p-Hydroxyphenylacetylglycine ⇌ glycine + 4-Hydroxyphenylacetyl-CoA  (intracellular)
   Genes: SAOUHSC_02871

3. L-tyrosine:2-oxoglutarate aminotransferase, EC 2.6.1.1, 2.6.1.5, 2.6.1.57, 2.6.1.9
   2-oxoglutarate + L-tyrosine zwitterion ⇌ 3-(4-hydroxyphenyl)pyruvate + L-glutamate  (intracellular)
   Genes: SAOUHSC_00733 or SAOUHSC_03012

4. L-Tyrosine:oxygen oxidoreductase (deaminating), EC 1.4.3.2
   H(+) + H2O + dioxygen + L-tyrosine zwitterion ⇌ H(+) + NH4(+) + 3-(4-hydroxyphenyl)pyruvate + hydrogen peroxide  (intracellular)
   Genes: SAOUHSC_00733 or SAOUHSC_03012

5. L-tyrosine:pyruvate aminotransferase, EC 2.6.1.58
   pyruvate + L-tyrosine zwitterion ⇌ 3-(4-hydroxyphenyl)pyruvate + L-alanine zwitterion  (intracellular)
   Genes: SAOUHSC_00733 or SAOUHSC_03012

Genes: SAOUHSC_00113, SAOUHSC_00608, SAOUHSC_02871, SAOUHSC_00733, SAOUHSC_03012

Subsystem: Tyrosine metabolism